Pathway: Streptomycin biosynthesis - Coxiella burnetii Dugway 5J108-111
KEGG pathway cbd00521
Organism: Coxiella burnetii Dugway 5J108-111 (Prokaryotes > Bacteria > other Gammaproteobacteria > Coxiella)
Genes are placed on KEGG's reference pathway by orthology. The organism may not use every step.
Class: Metabolism > Biosynthesis of other secondary metabolites

Streptomycin is an aminocyclitol-aminoglycoside antibiotic produced by Streptomyces griseus. Streptomycin consists of aminocyclitol (streptidine), 6-deoxyhexose (streptose), and N-methyl-L-glucosamine moieties, which are formed by independent biosynthetic pathways. All of the moieties are derived from D-glucose. The streptidine moiety is synthesized via myo-inositol, which is then oxidized at C-1 and transaminated to give scyllo-inosamine. After phosphorylation, the compound is transamidinated by arginine. The same procedure is repeated at the C-3 position. The streptose moiety is made from D-glucose via a dTDP-glucose pathway. The exact biosynthetic route for the N-methyl-L-glucosamine moiety is unknown, though the biosynthetic gene cluster have been proposed.

Reactions
- D-Glucose 1-phosphate => dTDP-glucose. dTTP + D-Glucose 1-phosphate <=> Diphosphate + dTDP-glucose (R02328, EC 2.7.7.24). Catalysed by glucose-1-phosphate thymidylyltransferase: rfbA (CBUD_0064).
- dTDP-4-oxo-6-deoxy-D-glucose <=> dTDP-4-dehydro-beta-L-rhamnose (R06514, EC 5.1.3.13). Catalysed by dTDP-4-dehydrorhamnose 3,5-epimerase: rfbC (CBUD_0068).
- D-Glucose 1-phosphate <=> D-Glucose 6-phosphate (R08639, EC 5.4.2.2). Catalysed by phosphomannomutase / phosphoglucomutase: algC (CBUD_1786).
- 1D-myo-Inositol 3-phosphate => myo-Inositol. 1D-myo-Inositol 3-phosphate + H2O <=> myo-Inositol + Orthophosphate (R01187, EC 3.1.3.25). Catalysed by myo-inositol-1(or 4)-monophosphatase: suhB (CBUD_1231).
